Inositol phosphate metabolism in Sphaerochaeta pleomorpha str. Grapes
Subsystem of KBase model GCF_000236685.1, a genome-scale metabolic model of Sphaerochaeta pleomorpha str. Grapes. It holds 5 reactions and 4 genes.
The model file names no subsystems; reactions are grouped by the subsystem or pathway that their identifiers have in BiGG, VMH, KEGG or MetaCyc, so a group may be only a fragment of its pathway.

1. 1D-myo-Inositol 1-phosphate phosphohydrolase (rxn00881_c0), EC 3.1.3.25
   H2O + Inositol 1-phosphate => Phosphate + L-Inositol  (cytosol)
   Genes: SPIGRAPES_RS14600

2. 1D-myo-Inositol 4-phosphate phosphohydrolase (rxn00882_c0), EC 3.1.3.25
   H2O + Inositol 4-phosphate => Phosphate + L-Inositol  (cytosol)
   Genes: SPIGRAPES_RS14600

3. 2,4,6/3,5-Pentahydroxycyclohexanone hydro-lyase (rxn02007_c0), EC 4.2.1.44
   2-Inosose => H2O + DKDI  (cytosol)
   Genes: SPIGRAPES_RS15590

4. 3D-(3,5/4)-Trihydroxycyclohexane-1,2-dione acylhydrolase (decyclizing) (rxn12147_c0), EC 3.7.1.-, 3.7.1.22
   H2O + DKDI => H+ + 5-Deoxy glucuronic acid  (cytosol)
   Genes: SPIGRAPES_RS15595

5. 5-Deoxy-glucuranate isomerase (rxn12146_c0), EC 5.3.1.-
   5-Deoxy glucuronic acid <=> DKH  (cytosol)
   Genes: SPIGRAPES_RS15600